A KEGG organism pathway
Organism: Dehalogenimonas sp. WBC-2 (Prokaryotes > Bacteria > Chloroflexota > Dehalogenimonas)
The steps and any description are KEGG's general ones. This genome's genes are matched to them by orthology.

Reaction sequence 1:
1) Cob(II)yrinate a,c diamide => Adenosyl cobyrinate a,c diamide. 2 ATP + 2 Cob(II)yrinate a,c diamide + [Reduced NADPH---hemoprotein reductase] <=> 2 Triphosphate + 2 Adenosyl cobyrinate a,c diamide + [Oxidized NADPH---hemoprotein reductase] (R12184, EC 2.5.1.17). Catalysed by cob(I)alamin adenosyltransferase: DGWBC_0670, DGWBC_0733.
2) Adenosyl cobyrinate a,c diamide => Adenosyl cobyrinate hexaamide. Adenosyl cobyrinate a,c diamide + 4 L-Glutamine + 4 ATP + 4 H2O <=> Adenosyl cobyrinate hexaamide + 4 L-Glutamate + 4 Orthophosphate + 4 ADP (R05225, EC 6.3.5.10). Catalysed by adenosylcobyric acid synthase: DGWBC_0952.
3) Adenosyl cobyrinate hexaamide => Adenosyl cobinamide. ATP + Adenosyl cobyrinate hexaamide + (R)-1-Aminopropan-2-ol <=> ADP + Orthophosphate + Adenosyl cobinamide (R07302, EC 6.3.1.10). Catalysed by adenosylcobinamide-phosphate synthase: DGWBC_1406.
4) Adenosyl cobinamide => Adenosyl cobinamide phosphate. Adenosyl cobinamide + ATP <=> Adenosyl cobinamide phosphate + ADP (R05221, EC 2.7.1.156). Catalysed by adenosylcobinamide kinase / adenosylcobinamide-phosphate guanylyltransferase: DGWBC_1399. Alternatively: Adenosyl cobinamide + GTP <=> Adenosyl cobinamide phosphate + GDP (R06558, EC 2.7.1.156). Catalysed by adenosylcobinamide kinase / adenosylcobinamide-phosphate guanylyltransferase: DGWBC_1399.
* Alternative to steps 3-4: Adenosyl cobyrinate hexaamide => Adenosyl cobinamide phosphate. Adenosyl cobyrinate hexaamide + D-1-Aminopropan-2-ol O-phosphate + ATP <=> Adenosyl cobinamide phosphate + ADP + Orthophosphate (R06529, EC 6.3.1.10). Catalysed by adenosylcobinamide-phosphate synthase: DGWBC_1406.
5) Adenosyl cobinamide phosphate => Adenosine-GDP-cobinamide. Adenosyl cobinamide phosphate + GTP <=> Adenosine-GDP-cobinamide + Diphosphate (R05222, EC 2.7.7.62). Catalysed by adenosylcobinamide kinase / adenosylcobinamide-phosphate guanylyltransferase: DGWBC_1399.
6) New starting compound: Dimethylbenzimidazole => N1-(5-Phospho-alpha-D-ribosyl)-5,6-dimethylbenzimidazole. Nicotinate D-ribonucleotide + Dimethylbenzimidazole <=> Nicotinate + N1-(5-Phospho-alpha-D-ribosyl)-5,6-dimethylbenzimidazole + H+ (R04148, EC 2.4.2.21). Catalysed by nicotinate-nucleotide--dimethylbenzimidazole phosphoribosyltransferase: DGWBC_1402.
7) N1-(5-Phospho-alpha-D-ribosyl)-5,6-dimethylbenzimidazole => alpha-Ribazole. N1-(5-Phospho-alpha-D-ribosyl)-5,6-dimethylbenzimidazole + H2O <=> alpha-Ribazole + Orthophosphate (R04594, EC 3.1.3.73). Catalysed by alpha-ribazole phosphatase: DGWBC_1400.
8) Adenosine-GDP-cobinamide + alpha-Ribazole => Cobamide coenzyme. Cobamide coenzyme + GMP <=> Adenosine-GDP-cobinamide + alpha-Ribazole (R05223, EC 2.7.8.26). Catalysed by adenosylcobinamide-GDP ribazoletransferase: DGWBC_1401.

Reaction sequence 2:
1) UMP <=> UDP. ATP + UMP <=> ADP + UDP (R00158, EC 2.7.4.22). Catalysed by uridylate kinase: DGWBC_1332.
2) UDP <=> UTP. ATP + UDP <=> ADP + UTP (R00156, EC 2.7.4.6). Catalysed by nucleoside-diphosphate kinase: DGWBC_1472.
3) UTP => CTP. ATP + UTP + Ammonia <=> ADP + Orthophosphate + CTP (R00571, EC 6.3.4.2). Catalysed by CTP synthase: DGWBC_1666. Alternatively: ATP + UTP + L-Glutamine + H2O <=> ADP + Orthophosphate + CTP + L-Glutamate (R00573, EC 6.3.4.2). Catalysed by CTP synthase: DGWBC_1666.
4) CTP <=> CDP. ATP + CDP <=> ADP + CTP (R00570, EC 2.7.4.6). Catalysed by nucleoside-diphosphate kinase: DGWBC_1472.

Reaction sequence 3:
1) L-Aspartate => Iminoaspartate. L-Aspartate + Oxygen <=> Iminoaspartate + Hydrogen peroxide (R00481, EC 1.4.3.16). Catalysed by L-aspartate oxidase: DGWBC_0371.
2) Iminoaspartate => Quinolinate. Quinolinate + 2 H2O + Orthophosphate <=> Iminoaspartate + Glycerone phosphate (R04292, EC 2.5.1.72). Catalysed by quinolinate synthase: DGWBC_1599.
3) Quinolinate => Nicotinate D-ribonucleotide. Nicotinate D-ribonucleotide + Diphosphate + CO2 <=> Quinolinate + 5-Phospho-alpha-D-ribose 1-diphosphate (R03348, EC 2.4.2.19). Catalysed by nicotinate-nucleotide pyrophosphorylase (carboxylating): DGWBC_0372.
4) Nicotinate D-ribonucleotide => Deamino-NAD+. ATP + Nicotinate D-ribonucleotide <=> Diphosphate + Deamino-NAD+ (R03005, EC 2.7.7.18). Catalysed by nicotinate-nucleotide adenylyltransferase: DGWBC_1787.
5) Deamino-NAD+ => NAD+. ATP + Deamino-NAD+ + L-Glutamine + H2O <=> AMP + Diphosphate + NAD+ + L-Glutamate (R00257, EC 6.3.5.1). Catalysed by NAD+ synthase (glutamine-hydrolysing): DGWBC_0769.

Reaction sequence 4:
1) Pantothenate => D-4'-Phosphopantothenate. ATP + Pantothenate <=> ADP + D-4'-Phosphopantothenate (R03018, EC 2.7.1.33). Catalysed by type III pantothenate kinase: DGWBC_0531.
2) D-4'-Phosphopantothenate => (R)-4'-Phosphopantothenoyl-L-cysteine. CTP + D-4'-Phosphopantothenate + L-Cysteine <=> CMP + Diphosphate + (R)-4'-Phosphopantothenoyl-L-cysteine (R04231, EC 6.3.2.5). Catalysed by phosphopantothenoylcysteine decarboxylase / phosphopantothenate---cysteine ligase: DGWBC_0533.
3) (R)-4'-Phosphopantothenoyl-L-cysteine => Pantetheine 4'-phosphate. (R)-4'-Phosphopantothenoyl-L-cysteine <=> Pantetheine 4'-phosphate + CO2 (R03269, EC 4.1.1.36). Catalysed by phosphopantothenoylcysteine decarboxylase / phosphopantothenate---cysteine ligase: DGWBC_0533.
4) Pantetheine 4'-phosphate => Dephospho-CoA. ATP + Pantetheine 4'-phosphate <=> Diphosphate + Dephospho-CoA (R03035, EC 2.7.7.3). Catalysed by pantetheine-phosphate adenylyltransferase: DGWBC_1566.
5) Dephospho-CoA => CoA. ATP + Dephospho-CoA <=> ADP + CoA (R00130, EC 2.7.1.24). Catalysed by dephospho-CoA kinase: DGWBC_1329.

Reaction sequence 5:
1) IMP => N6-(1,2-Dicarboxyethyl)-AMP. GTP + IMP + L-Aspartate <=> GDP + Orthophosphate + N6-(1,2-Dicarboxyethyl)-AMP (R01135, EC 6.3.4.4). Catalysed by adenylosuccinate synthase: DGWBC_1105.
2) N6-(1,2-Dicarboxyethyl)-AMP => AMP. N6-(1,2-Dicarboxyethyl)-AMP <=> Fumarate + AMP (R01083, EC 4.3.2.2). Catalysed by adenylosuccinate lyase: DGWBC_0786.
3) AMP => ADP. ATP + AMP <=> 2 ADP (R00127, EC 2.7.4.3). Catalysed by adenylate kinase: DGWBC_0502.
4) ADP => ATP. ATP + NDP <=> ADP + Nucleoside triphosphate (R00331, EC 2.7.4.6). Catalysed by nucleoside-diphosphate kinase: DGWBC_1472.

Reaction sequence 6:
1) Tetrahydrofolate => 5,10-Methylenetetrahydrofolate. 5,10-Methylenetetrahydrofolate + Glycine + H2O <=> Tetrahydrofolate + L-Serine (R00945, EC 2.1.2.1). Catalysed by glycine hydroxymethyltransferase: DGWBC_1364.
2) 5,10-Methylenetetrahydrofolate <=> 5,10-Methenyltetrahydrofolate. 5,10-Methylenetetrahydrofolate + NADP+ <=> 5,10-Methenyltetrahydrofolate + NADPH (R01220, EC 1.5.1.5). Catalysed by methylenetetrahydrofolate dehydrogenase (NADP+) / methenyltetrahydrofolate cyclohydrolase: DGWBC_1384.
3) 5,10-Methenyltetrahydrofolate <=> 10-Formyltetrahydrofolate. 5,10-Methenyltetrahydrofolate + H2O <=> 10-Formyltetrahydrofolate + H+ (R01655, EC 3.5.4.9). Catalysed by methylenetetrahydrofolate dehydrogenase (NADP+) / methenyltetrahydrofolate cyclohydrolase: DGWBC_1384.
4) 10-Formyltetrahydrofolate => Tetrahydrofolate. Tetrahydrofolate + Formate + ATP <=> ADP + Orthophosphate + 10-Formyltetrahydrofolate (R00943, EC 6.3.4.3). Catalysed by formate--tetrahydrofolate ligase: DGWBC_1381.

Reaction sequence 7 (genes listed for only part of it):
1) GTP => 2,5-Diamino-6-(5-phospho-D-ribosylamino)pyrimidin-4(3H)-one. GTP + 4 H2O <=> Formate + 2,5-Diamino-6-(5-phospho-D-ribosylamino)pyrimidin-4(3H)-one + 2 Orthophosphate (R00425, EC 3.5.4.25). Catalysed by 3,4-dihydroxy 2-butanone 4-phosphate synthase / GTP cyclohydrolase II: DGWBC_0643.
2) 2,5-Diamino-6-(5-phospho-D-ribosylamino)pyrimidin-4(3H)-one => 5-Amino-6-(5'-phosphoribosylamino)uracil. 2,5-Diamino-6-(5-phospho-D-ribosylamino)pyrimidin-4(3H)-one + H2O <=> 5-Amino-6-(5'-phosphoribosylamino)uracil + Ammonia (R03459, EC 3.5.4.26). Catalysed by diaminohydroxyphosphoribosylaminopyrimidine deaminase / 5-amino-6-(5-phosphoribosylamino)uracil reductase: DGWBC_0645.
3) 5-Amino-6-(5'-phosphoribosylamino)uracil => 5-Amino-6-(5'-phospho-D-ribitylamino)uracil. 5-Amino-6-(5'-phospho-D-ribitylamino)uracil + NADP+ <=> 5-Amino-6-(5'-phosphoribosylamino)uracil + NADPH + H+ (R03458, EC 1.1.1.193). Catalysed by diaminohydroxyphosphoribosylaminopyrimidine deaminase / 5-amino-6-(5-phosphoribosylamino)uracil reductase: DGWBC_0645.
4) 5-Amino-6-(5'-phospho-D-ribitylamino)uracil => 5-Amino-6-(1-D-ribitylamino)uracil. Reaction R07280. No gene is listed for this step.
5) New starting compound: D-Ribulose 5-phosphate => L-3,4-Dihydroxybutan-2-one 4-phosphate. D-Ribulose 5-phosphate <=> L-3,4-Dihydroxybutan-2-one 4-phosphate + Formate (R07281, EC 4.1.99.12). Catalysed by 3,4-dihydroxy 2-butanone 4-phosphate synthase / GTP cyclohydrolase II: DGWBC_0643.
6) 5-Amino-6-(1-D-ribitylamino)uracil + L-3,4-Dihydroxybutan-2-one 4-phosphate => 6,7-Dimethyl-8-(D-ribityl)lumazine. 5-Amino-6-(1-D-ribitylamino)uracil + L-3,4-Dihydroxybutan-2-one 4-phosphate <=> 6,7-Dimethyl-8-(D-ribityl)lumazine + 2 H2O + Orthophosphate (R04457, EC 2.5.1.78). Catalysed by 6,7-dimethyl-8-ribityllumazine synthase: DGWBC_0642.
7) 6,7-Dimethyl-8-(D-ribityl)lumazine => Riboflavin. 2 6,7-Dimethyl-8-(D-ribityl)lumazine <=> Riboflavin + 5-Amino-6-(1-D-ribitylamino)uracil (R00066, EC 2.5.1.9). Catalysed by riboflavin synthase: DGWBC_0644.
8) Riboflavin => FMN. ATP + Riboflavin <=> ADP + FMN (R00549, EC 2.7.1.26). Catalysed by riboflavin kinase / FMN adenylyltransferase: DGWBC_1095.
9) FMN => FAD. ATP + FMN <=> Diphosphate + FAD (R00161, EC 2.7.7.2). Catalysed by riboflavin kinase / FMN adenylyltransferase: DGWBC_1095.

Reaction sequence 8:
1) L-Glutamine => Carbamoyl phosphate. 2 ATP + L-Glutamine + HCO3- + H2O <=> 2 ADP + Orthophosphate + L-Glutamate + Carbamoyl phosphate (R00575, EC 6.3.5.5). Catalysed by carbamoyl-phosphate synthase large subunit: DGWBC_1187; carbamoyl-phosphate synthase small subunit: DGWBC_1186.
2) Carbamoyl phosphate => N-Carbamoyl-L-aspartate. Carbamoyl phosphate + L-Aspartate <=> Orthophosphate + N-Carbamoyl-L-aspartate (R01397, EC 2.1.3.2). Catalysed by aspartate carbamoyltransferase catalytic subunit: DGWBC_1184.
3) N-Carbamoyl-L-aspartate => (S)-Dihydroorotate. (S)-Dihydroorotate + H2O <=> N-Carbamoyl-L-aspartate (R01993, EC 3.5.2.3). Catalysed by dihydroorotase: DGWBC_1185.
4) (S)-Dihydroorotate => Orotate. (S)-Dihydroorotate + NAD+ <=> Orotate + H+ + NADH (R01869, EC 1.3.1.14). Catalysed by dihydroorotate dehydrogenase electron transfer subunit: DGWBC_1188; dihydroorotate dehydrogenase (NAD+) catalytic subunit: DGWBC_0162.
5) Orotate + 5-Phospho-alpha-D-ribose 1-diphosphate => Orotidine 5'-phosphate. Orotidine 5'-phosphate + Diphosphate <=> Orotate + 5-Phospho-alpha-D-ribose 1-diphosphate (R01870, EC 2.4.2.10). Catalysed by orotate phosphoribosyltransferase: DGWBC_0559.
6) Orotidine 5'-phosphate => UMP. Orotidine 5'-phosphate <=> UMP + CO2 (R00965, EC 4.1.1.23). Catalysed by orotidine-5'-phosphate decarboxylase: DGWBC_0003.

Reaction sequence 9 (genes listed for only part of it):
1) L-Valine <=> 3-Methyl-2-oxobutanoic acid. L-Valine + 2-Oxoglutarate <=> 3-Methyl-2-oxobutanoic acid + L-Glutamate (R01214, EC 2.6.1.42). Catalysed by branched-chain amino acid aminotransferase: DGWBC_0198.
2) 3-Methyl-2-oxobutanoic acid => 2-Dehydropantoate. 5,10-Methylenetetrahydrofolate + 3-Methyl-2-oxobutanoic acid + H2O <=> Tetrahydrofolate + 2-Dehydropantoate (R01226, EC 2.1.2.11). Catalysed by 3-methyl-2-oxobutanoate hydroxymethyltransferase: DGWBC_1092.
3) 2-Dehydropantoate => (R)-Pantoate. Reaction R02472. No gene is listed for this step.
4) New starting compound: L-Aspartate => beta-Alanine. L-Aspartate <=> beta-Alanine + CO2 (R00489, EC 4.1.1.11). Catalysed by aspartate 1-decarboxylase: DGWBC_1091.
5) (R)-Pantoate + beta-Alanine => Pantothenate. ATP + (R)-Pantoate + beta-Alanine <=> AMP + Diphosphate + Pantothenate (R02473, EC 6.3.2.1). Catalysed by pantoate--beta-alanine ligase: DGWBC_1093.

Reaction sequence 10 (genes listed for only part of it):
1) Glycine + NAD+ => ADP-5-ethyl-4-methylthiazole-2-carboxylate. Reaction R12026. No gene is listed for this step.
2) ADP-5-ethyl-4-methylthiazole-2-carboxylate => 2-(2-Carboxy-4-methylthiazol-5-yl)ethyl phosphate. Reaction R10711. No gene is listed for this step.
3) New starting compound: Aminoimidazole ribotide => 4-Amino-2-methyl-5-(phosphooxymethyl)pyrimidine. Aminoimidazole ribotide + S-Adenosyl-L-methionine <=> 4-Amino-2-methyl-5-(phosphooxymethyl)pyrimidine + 5'-Deoxyadenosine + L-Methionine + Formate + CO (R03472, EC 4.1.99.17). Catalysed by phosphomethylpyrimidine synthase: thiC (DGWBC_1067).
4) 4-Amino-2-methyl-5-(phosphooxymethyl)pyrimidine => 4-Amino-5-hydroxymethyl-2-methylpyrimidine diphosphate. Reaction R04509. No gene is listed for this step.
5) 4-Amino-5-hydroxymethyl-2-methylpyrimidine diphosphate + 2-(2-Carboxy-4-methylthiazol-5-yl)ethyl phosphate => Thiamin monophosphate. 4-Amino-5-hydroxymethyl-2-methylpyrimidine diphosphate + 2-(2-Carboxy-4-methylthiazol-5-yl)ethyl phosphate <=> Thiamin monophosphate + Diphosphate + CO2 (R10712, EC 2.5.1.3). Catalysed by thiamine-phosphate pyrophosphorylase: DGWBC_0446, DGWBC_1073.
6) Thiamin monophosphate => Thiamin diphosphate. ATP + Thiamin monophosphate <=> ADP + Thiamin diphosphate (R00617, EC 2.7.4.16). Catalysed by thiamine-monophosphate kinase: DGWBC_1475.

Further reactions:
* Sirohydrochlorin => Cobalt-sirohydrochlorin. Sirohydrochlorin + Cobalt ion <=> Cobalt-sirohydrochlorin + 2 H+ (R05807, EC 4.99.1.3). Catalysed by sirohydrochlorin cobaltochelatase: DGWBC_1296.
* Cobyrinate => Cob(II)yrinate a,c diamide. Cobyrinate + 2 L-Glutamine + 2 ATP + 2 H2O <=> Cob(II)yrinate a,c diamide + 2 L-Glutamate + 2 ADP + 2 Orthophosphate (R05815, EC 6.3.5.11). Catalysed by cobyrinic acid a,c-diamide synthase: DGWBC_0914.
* Hydrogenobyrinate => Hydrogenobyrinate a,c diamide. Hydrogenobyrinate + 2 L-Glutamine + 2 ATP + 2 H2O <=> Hydrogenobyrinate a,c diamide + 2 Orthophosphate + 2 L-Glutamate + 2 ADP (R05224, EC 6.3.5.9). Catalysed by cobyrinic acid a,c-diamide synthase: DGWBC_0914.
* L-Glutamate => L-Glutamyl-tRNA(Glu). tRNA(Glu) + L-Glutamate + ATP <=> L-Glutamyl-tRNA(Glu) + Diphosphate + AMP (R05578, EC 6.1.1.17). Catalysed by glutamyl-tRNA synthetase: DGWBC_0250.
* Uroporphyrinogen III => Coproporphyrinogen III. Uroporphyrinogen III <=> Coproporphyrinogen III + 4 CO2 (R03197, EC 4.1.1.37). Catalysed by uroporphyrinogen decarboxylase: DGWBC_1044.
* Malonyl-[acp] methyl ester => 3-Ketoglutaryl-[acp] methyl ester. Malonyl-[acp] methyl ester + Malonyl-[acyl-carrier protein] <=> 3-Ketoglutaryl-[acp] methyl ester + CO2 + Acyl-carrier protein (R10115, EC 2.3.1.179). Catalysed by 3-oxoacyl-[acyl-carrier-protein] synthase II: DGWBC_1013.
* 3-Ketoglutaryl-[acp] methyl ester => 3-Hydroxyglutaryl-[acp] methyl ester. 3-Ketoglutaryl-[acp] methyl ester + NADPH + H+ <=> 3-Hydroxyglutaryl-[acp] methyl ester + NADP+ (R10116, EC 1.1.1.100). Catalysed by 3-oxoacyl-[acyl-carrier protein] reductase: DGWBC_1219.
* Glutaryl-[acp] methyl ester => 3-Ketopimeloyl-[acp] methyl ester. Glutaryl-[acp] methyl ester + Malonyl-[acyl-carrier protein] <=> 3-Ketopimeloyl-[acp] methyl ester + CO2 + Acyl-carrier protein (R10119, EC 2.3.1.179). Catalysed by 3-oxoacyl-[acyl-carrier-protein] synthase II: DGWBC_1013.
* 3-Ketopimeloyl-[acp] methyl ester => 3-Hydroxypimeloyl-[acp] methyl ester. 3-Ketopimeloyl-[acp] methyl ester + NADPH + H+ <=> 3-Hydroxypimeloyl-[acp] methyl ester + NADP+ (R10120, EC 1.1.1.100). Catalysed by 3-oxoacyl-[acyl-carrier protein] reductase: DGWBC_1219.
* 1,4-Dihydroxy-2-naphthoate + all-trans-Polyprenyl diphosphate => Demethylmenaquinol. all-trans-Polyprenyl diphosphate + 1,4-Dihydroxy-2-naphthoate <=> Demethylmenaquinol + Diphosphate + CO2 (R10757, EC 2.5.1.74). Catalysed by 1,4-dihydroxy-2-naphthoate polyprenyltransferase: DGWBC_0263.
* Demethylmenaquinol => Menaquinol. Demethylmenaquinol + S-Adenosyl-L-methionine <=> Menaquinol + S-Adenosyl-L-homocysteine (R09736, EC 2.1.1.163). Catalysed by demethylmenaquinone methyltransferase / 2-methoxy-6-polyprenyl-1,4-benzoquinol methylase: ubiE (DGWBC_0260), ubiE (DGWBC_0261).
* 2-Methoxy-6-all-trans-polyprenyl-1,4-benzoquinol => 5-Methoxy-2-methyl-3-(all-trans-polyprenyl)benzene-1,4-diol. S-Adenosyl-L-methionine + 2-Methoxy-6-all-trans-polyprenyl-1,4-benzoquinol <=> S-Adenosyl-L-homocysteine + 5-Methoxy-2-methyl-3-(all-trans-polyprenyl)benzene-1,4-diol (R09737, EC 2.1.1.201). Catalysed by demethylmenaquinone methyltransferase / 2-methoxy-6-polyprenyl-1,4-benzoquinol methylase: ubiE.
* L-Formylkynurenine => L-Kynurenine. L-Formylkynurenine + H2O <=> Formate + L-Kynurenine (R01959, EC 3.5.1.9). Catalysed by arylformamidase: DGWBC_1053.
* D-Mannose 1-phosphate => GDP-mannose. GTP + D-Mannose 1-phosphate <=> Diphosphate + GDP-mannose (R00885, EC 2.7.7.13). Catalysed by mannose-1-phosphate guanylyltransferase: DGWBC_0673.
* 6-(Hydroxymethyl)-7,8-dihydropterin => Dihydropteroate. 6-(Hydroxymethyl)-7,8-dihydropterin + 4-Aminobenzoate <=> Dihydropteroate + H2O (R03066, EC 2.5.1.15). Catalysed by dihydropteroate synthase: DGWBC_0006.
* 6-Hydroxymethyl-7,8-dihydropterin diphosphate => Dihydropteroate. 6-Hydroxymethyl-7,8-dihydropterin diphosphate + 4-Aminobenzoate <=> Diphosphate + Dihydropteroate (R03067, EC 2.5.1.15). Catalysed by dihydropteroate synthase: DGWBC_0006.
* Dihydropteroate => Dihydrofolate. ATP + Dihydropteroate + L-Glutamate <=> ADP + Orthophosphate + Dihydrofolate (R02237, EC 6.3.2.12, 6.3.2.17). Catalysed by dihydrofolate synthase / folylpolyglutamate synthase: DGWBC_0077.
* D-Glucose 1-phosphate => UDP-glucose. UTP + D-Glucose 1-phosphate <=> Diphosphate + UDP-glucose (R00289, EC 2.7.7.9). Catalysed by UTP--glucose-1-phosphate uridylyltransferase: DGWBC_0218.
* Fe-coproporphyrin III => Heme. Fe-coproporphyrin III + 2 S-Adenosyl-L-methionine <=> Heme + 2 CO2 + 2 5'-Deoxyadenosine + 2 L-Methionine (R12002, EC 1.3.98.6). Catalysed by AdoMet-dependent heme synthase: DGWBC_1298.
* D-Ribose 5-phosphate + D-Glyceraldehyde 3-phosphate + L-Glutamine => Pyridoxal phosphate. D-Ribose 5-phosphate + D-Glyceraldehyde 3-phosphate + L-Glutamine <=> Pyridoxal phosphate + L-Glutamate + 3 H2O + Orthophosphate (R10089, EC 4.3.3.6). Catalysed by pyridoxal 5'-phosphate synthase pdxS subunit: DGWBC_0353; pyridoxal 5'-phosphate synthase pdxT subunit: DGWBC_1100.
* Phylloquinone => Phylloquinol. Phylloquinone + NADH + H+ <=> Phylloquinol + NAD+ (R03816, EC 1.6.5.2). Catalysed by NAD(P)H dehydrogenase (quinone): DGWBC_1751.
* GTP => 7,8-Dihydroneopterin 3'-triphosphate. GTP + H2O <=> 7,8-Dihydroneopterin 3'-triphosphate + Formate (R00424, EC 3.5.4.16). Catalysed by GTP cyclohydrolase IA: DGWBC_0658.
* 7,8-Dihydroneopterin 3'-triphosphate => 6-Pyruvoyltetrahydropterin. 7,8-Dihydroneopterin 3'-triphosphate <=> 6-Pyruvoyltetrahydropterin + Triphosphate (R04286, EC 4.2.3.12). Catalysed by 6-pyruvoyltetrahydropterin/6-carboxytetrahydropterin synthase: queD (DGWBC_0057).
* 4-Methyl-5-(2-phosphooxyethyl)thiazole + 4-Amino-5-hydroxymethyl-2-methylpyrimidine diphosphate => Thiamin monophosphate. 4-Amino-5-hydroxymethyl-2-methylpyrimidine diphosphate + 4-Methyl-5-(2-phosphooxyethyl)thiazole <=> Diphosphate + Thiamin monophosphate (R03223, EC 2.5.1.3). Catalysed by thiamine-phosphate pyrophosphorylase: DGWBC_0446, DGWBC_1073.
* Menaquinone => Menaquinol. Menaquinone + H+ + NADH <=> Menaquinol + NAD+ (R02964, EC 1.6.5.2). Catalysed by NAD(P)H dehydrogenase (quinone): DGWBC_1751.
* NAD+ => NADP+. ATP + NAD+ <=> ADP + NADP+ (R00104, EC 2.7.1.23). Catalysed by NAD+ kinase: DGWBC_1306.
* 6-Hydroxymethyl-7,8-dihydropterin diphosphate => N-[(7,8-Dihydropterin-6-yl)methyl]-4-(beta-D-ribofuranosyl)aniline 5'-phosphate. 6-Hydroxymethyl-7,8-dihydropterin diphosphate + 4-(beta-D-Ribofuranosyl)aniline 5'-phosphate <=> N-[(7,8-Dihydropterin-6-yl)methyl]-4-(beta-D-ribofuranosyl)aniline 5'-phosphate + Diphosphate (R10339, EC 2.5.1.105). Catalysed by 7,8-dihydropterin-6-yl-methyl-4-(beta-D-ribofuranosyl)aminobenzene 5'-phosphate synthase: DGWBC_1728.
* Tetrahydrofolate <=> THF-L-glutamate. ATP + Tetrahydrofolate + L-Glutamate <=> ADP + Orthophosphate + THF-L-glutamate (R00942, EC 6.3.2.17). Catalysed by dihydrofolate synthase / folylpolyglutamate synthase: DGWBC_0077.
* L-Methionine => S-Adenosyl-L-methionine. Orthophosphate + Diphosphate + S-Adenosyl-L-methionine <=> ATP + L-Methionine + H2O (R00177, EC 2.5.1.6). Catalysed by S-adenosylmethionine synthetase: DGWBC_0515, DGWBC_0613.
* Nicotinate => Nicotinate D-ribonucleotide. Nicotinate D-ribonucleotide + Diphosphate + ADP + Orthophosphate <=> Nicotinate + 5-Phospho-alpha-D-ribose 1-diphosphate + ATP + H2O + H+ (R01724, EC 6.3.4.21). Catalysed by nicotinate phosphoribosyltransferase: DGWBC_1679.
* Cob(I)alamin => Cobamide coenzyme. ATP + Cob(I)alamin <=> Triphosphate + Cobamide coenzyme (R01492, EC 2.5.1.17). Catalysed by cob(I)alamin adenosyltransferase: DGWBC_0670, DGWBC_0733.
* L-Cysteine => [Enzyme]-S-sulfanylcysteine. [Enzyme]-cysteine + L-Cysteine <=> [Enzyme]-S-sulfanylcysteine + L-Alanine (R07460, EC 2.8.1.7). Catalysed by cysteine desulfurase: DGWBC_0014, DGWBC_0170.
* THF-polyglutamate <=> THF-polyglutamate. ATP + THF-polyglutamate(n) + L-Glutamate <=> ADP + Orthophosphate + THF-polyglutamate(n+1) (R04241, EC 6.3.2.17). Catalysed by dihydrofolate synthase / folylpolyglutamate synthase: DGWBC_0077.

Other genes on the map:
* DGWBC_0007: 2-amino-4-hydroxy-6-hydroxymethyldihydropteridine pyrophosphokinase [K00950; EC 2.7.6.3]

The pathway described above: Biosynthesis of cofactors - Dehalogenimonas sp. WBC-2
KEGG pathway dew01240
Class: Pathway map

Modules complete in this genome:
* Adenine ribonucleotide biosynthesis, IMP => ADP,ATP (M00049)
* Pyrimidine ribonucleotide biosynthesis, UMP => UDP/UTP,CDP/CTP (M00052)
* C1-unit interconversion, prokaryotes (M00140)
* NAD biosynthesis, aspartate => quinolinate => NAD (M00115)
* Coenzyme A biosynthesis, pantothenate => CoA (M00120)
* Cobalamin biosynthesis, cobyrinate a,c-diamide => cobalamin (M00122)
* Pyridoxal phosphate biosynthesis, R5P + glyceraldehyde-3P + glutamine => pyridoxal-P (M00916)
